Path2Models BMID000000141091: Aflatoxin biosynthesis
Organism: halophilic archaeon DL31
1 reaction and 1 gene.
The model assigns no subsystems; reactions are grouped by the KEGG pathway of their KEGG reaction, so a group may be only a fragment of its pathway. Arrows are two-way because the pipeline did not curate directions.

- H(+) + malonyl-CoA(5-) + ADP + phosphate <-> acetyl-CoA(4-) + ATP + bicarbonate in the intracellular. Acetyl-CoA:carbon-dioxide ligase (ADP-forming) (EC 6.4.1.2), encoded by Halar_1727. KEGG R00742.